TCA cycle in an organism or community that the file does not name
Subsystem of 1357_or_mb1_mdr_rdr_dp_mb2_lib_bz_fix (JorgeAEP/JorgeEspejel_MasterThesis), a genome-scale metabolic model of an organism or community that the file does not name. It holds 4 reactions and 6 genes.
The model file names no subsystems; reactions are grouped by the subsystem or pathway that their identifiers have in BiGG, VMH, KEGG or MetaCyc, so a group may be only a fragment of its pathway.

1. 2-oxoglutarate synthase (rev) (OOR3r), EC 1.2.7.3
   2-Oxoglutarate + CoA + 2 Oxidized ferredoxin -> Succinyl-CoA + CO2 + H+ + 2 Reduced ferredoxin  (cytosol)
   Genes: DGOLGJ_03299
   MetaNetX MNXR102196

2. Pyruvate carboxylase (PC), EC 6.4.1.1
   ATP + Bicarbonate + Pyruvate -> ADP + H+ + Oxaloacetate + Phosphate  (cytosol)
   Genes: DGOLGJ_03554 and DGOLGJ_03555
   Rhea 20844, 20845; KEGG R00344; MetaNetX MNXR102391

3. Pyruvate dehydrogenase (dihydrolipoamide dehydrogenase) reversible (PDHcr), EC 1.8.1.4
   Dihydrolipoamide + NAD+ -> H+ + Lipoamide + NADH  (cytosol)
   Genes: DGOLGJ_00286 or DGOLGJ_00959
   Rhea 33059, 33060; KEGG R01698; MetaNetX MNXR100066

4. Oxoglutarate dehydrogenase (lipoamide) (AKGDa), EC 1.2.4.2
   2-Oxoglutarate + H+ + Lipoamide <-> CO2 + S Succinyldihydrolipoamide  (cytosol)
   Genes: DGOLGJ_00284
   MetaNetX MNXR95657